Nitrogen metabolism - Elizabethkingia sp. JS20170427COW
KEGG pathway elt00910
Organism: Elizabethkingia sp. JS20170427COW (Prokaryotes > Bacteria > Bacteroidota > Elizabethkingia)
Genes are placed on KEGG's reference pathway by orthology. The organism may not use every step.
Class: Metabolism > Energy metabolism

The biological process of the nitrogen cycle is a complex interplay among different microorganisms catalyzing different reactions, where nitrogen is found in various oxidation states ranging from +5 in nitrate to -3 in ammonia. The core nitrogen cycle involves four reduction pathways and two oxidation pathways. Nitrogen fixation is the process of reducing atmospheric molecular nitrogen to ammonia, a biologically useful reduced form incorporated into amino acids and other vital compounds. The ability of fixing atmospheric nitrogen by the nitrogenase enzyme complex is present in restricted prokaryotes (diazotrophs). The other reduction pathways are assimilatory nitrate reduction and dissimilatory nitrate reduction both for conversion to ammonia, and denitrification. Denitrification is a respiration in which nitrate or nitrite is reduced as a terminal electron acceptor under low oxygen or anoxic conditions, producing gaseous nitrogen compounds (N2, NO and N2O) to the atmosphere. The two oxidation pathways are nitrification and anaerobic ammonium oxidation (anammox). Nitrification is the oxidation of ammonia (NH3) with oxygen into nitrite followed by the oxidation of nitrite into nitrate. The first step is performed by ammonia-oxidizing microorganisms (e.g., Nitrosomonas and Nitrosococcus) and the second step by nitrite-oxidizing microorganisms (e.g., Nitrobacter). Anammox is a biochemical process of oxidizing ammonium (NH4+) into dinitrogen gas (N2) using nitrite as an electron acceptor. It occurs in the anammoxosome, a membrane bound compartment inside the cytoplasm, of anammox bacteria (e.g., Planctomycetes).

Denitrification, nitrate => nitrogen (module M00529, partly present):
1. Nitrate <=> Nitrite. Reaction R00798. No gene is listed for this step.
2. Nitrite => Nitric oxide. Nitric oxide + H2O + Ferricytochrome c <=> Nitrite + Ferrocytochrome c + H+ (R00783, EC 1.7.2.1). Catalysed by nitrite reductase (NO-forming): nirK (FGE20_00755). Alternatively: Nitric oxide + H2O + Oxidized azurin <=> Nitrite + Reduced azurin + H+ (R00785, EC 1.7.2.1). Catalysed by nitrite reductase (NO-forming): nirK.
3. Nitric oxide => Nitrous oxide. 2 Nitric oxide + 2 Ferrocytochrome c + 2 H+ <=> Nitrous oxide + 2 Ferricytochrome c + H2O (R00294, EC 1.7.2.5). Catalysed by nitric oxide reductase subunit B: FGE20_00730.
4. Nitrous oxide => Nitrogen. Nitrogen + 2 Ferricytochrome c + H2O <=> Nitrous oxide + 2 Ferrocytochrome c + 2 H+ (R02804, EC 1.7.2.4). Catalysed by nitrous-oxide reductase: nosZ (FGE20_08755).

Further reactions:
* Ammonia => L-Glutamine. ATP + L-Glutamate + Ammonia <=> ADP + Orthophosphate + L-Glutamine (R00253, EC 6.3.1.2). Catalysed by glutamine synthetase: FGE20_05390.
* L-Glutamate <=> Ammonia. L-Glutamate + NADP+ + H2O <=> 2-Oxoglutarate + Ammonia + NADPH + H+ (R00248, EC 1.4.1.13, 1.4.1.4). Catalysed by glutamate dehydrogenase (NADP+): FGE20_05660; glutamate synthase (NADPH) large chain: gltB (FGE20_09330); glutamate synthase (NADPH) small chain: FGE20_09335.
* L-Glutamine => L-Glutamate. 2 L-Glutamate + NADP+ <=> L-Glutamine + 2-Oxoglutarate + NADPH + H+ (R00114, EC 1.4.1.13). Catalysed by glutamate synthase (NADPH) large chain: gltB; glutamate synthase (NADPH) small chain: FGE20_09335.
* CO2 => HCO3-. HCO3- + H+ <=> CO2 + H2O (R10092, EC 4.2.1.1). Catalysed by carbonic anhydrase: FGE20_06530, FGE20_07840.
* 2-Nitropropane => Nitrite. Ethylnitronate + Oxygen + Reduced FMN <=> Acetaldehyde + Nitrite + FMN + H2O (R00025, EC 1.13.12.16). Catalysed by nitronate monooxygenase: FGE20_02030.
